L-arginine biosynthesis II (acetyl cycle) in Limosilactobacillus fermentum IFO 3956
Subsystem of Generated by homology with MetaCyc database (JunGeng/Microbiota-D3), a genome-scale metabolic model of Limosilactobacillus fermentum IFO 3956. It holds 7 reactions and 12 genes.

reaction | equation | compartment | EC | gene rule | PMID
acetylornithine aminotransferase;acetylornithine transaminase;N-acetylornithine aminotransferase | 2-oxoglutarate + N-acetyl-L-ornithine <=> N-acetyl-L-glutamate 5-semialdehyde + L-glutamate | system | 2.6.1.11 | WP_012391096.1 | -
N-acetyl-gamma-glutamyl-phosphate reductase;N-acetylglutamylphosphate reductase | N-acetyl-L-glutamate 5-semialdehyde + NADP+ + phosphate <=> N-acetylglutamyl-phosphate + NADPH + H+ | system | 1.2.1.38 | WP_012391099.1 | -
acetylglutamate kinase | N-acetyl-L-glutamate + ATP <=> ADP + N-acetylglutamyl-phosphate | system | 2.7.2.8 | WP_012391097.1 | -
carbamoyl phosphate synthase;carbamoyl-phosphate synthetase;carbamoyl phosphate synthetase;glutamine-dependent carbamoyl-phosphate synthase;carbamoyl-phosphate synthase (glutamine-hydrolysing) | 2 ATP + L-glutamine + hydrogencarbonate + H2O => 2 ADP + carbamoyl phosphate + L-glutamate + 2 H+ + phosphate | system | 6.3.5.5 | carA [WP_003683908.1] or WP_003685204.1 or WP_012391100.1 or WP_012391391.1 or WP_012391392.1 or WP_012391419.1 | -
L-ornithine carbamoyltransferase;ornithine carbamoyltransferase, catabolic | carbamoyl phosphate + L-ornithine <=> L-citrulline + H+ + phosphate | system | 2.1.3.3 | argF [WP_004563317.1] | -
arginosuccinate synthetase;argininosuccinate synthase | ATP + L-aspartate + L-citrulline => AMP + L-arginino-succinate + diphosphate + H+ | system | 6.3.4.5 | WP_041807884.1 | -
argininosuccinate lyase;argininosuccinase | L-arginino-succinate <=> L-arginine + fumarate | system | 4.3.2.1 | WP_012391669.1 | -